One subsystem of 679197.3 (emmamglass/ProbioticsAndWomensHealth), a genome-scale metabolic model of Segniliparus rugosus ATCC BAA-974: 29 reactions and 39 genes.
The model file names no subsystems; reactions are grouped by the subsystem or pathway that their identifiers have in BiGG, VMH, KEGG or MetaCyc, so a group may be only a fragment of its pathway.
Identifiers like srt:Srot_2794 are KEGG genes, often of other species, which seem to stand in for this genome's matching genes.

- 4-Hydroxy-L-glutamate + NADH + 2 H+ <-> L-4-Hydroxyglutamatesemialdehyde + H2O + NAD in the cytosol. L-erythro-4-Hydroxyglutamate:NAD+ oxidoreductase (EC 1.5.1.12, 1.5.99.8), encoded by srt:Srot_2794 or tim:GMBLW1_00390.
- N-Acetylornithine + 2-Oxoglutarate <-> 2-Acetamido-5-oxopentanoate + L-Glutamate in the cytosol. 2-N-acetyl-L-ornithine:2-oxoglutarate 5-aminotransferase (EC 2.6.1.11), encoded by srt:Srot_0982.
- L-Glutamate5-semialdehyde + H2O + NAD <-> NADH + L-Glutamate + 2 H+ in the cytosol. L-Glutamate 5-semialdehyde:NAD+ oxidoreductase (EC 1.2.1.88, 1.5.1.12), encoded by srt:Srot_2794 or tim:GMBLW1_00390.
- ATP + L-Glutamate <-> L-Glutamyl 5-phosphate + ADP in the cytosol. ATP-L-glutamate 5-phosphotransferase (EC 2.7.2.11), encoded by srt:Srot_1751.
- NADPH + H+ + L-Glutamyl 5-phosphate -> NADP + Phosphate + L-Glutamate5-semialdehyde in the cytosol. Glutamate-5-Semialdehyde Dehydrogenase, Glyoxysome (EC 1.2.1.41), encoded by srt:Srot_1000.
- L-Glutamate + N-Acetylornithine <-> Ornithine + N-Acetyl-L-glutamate in the cytosol. 2-N-acetyl-L-ornithine:L-glutamate N-acetyltransferase (EC 2.3.1.35), encoded by srt:Srot_0980.
- Ornithine + Carbamoylphosphate -> Phosphate + H+ + Citrulline in the cytosol. Carbamoyl-phosphate:L-ornithine carbamoyltransferase (EC 2.1.3.3), encoded by srt:Srot_1550.
- Ornithine + H+ -> CO2 + Putrescine in the cytosol. Ornithine Decarboxylase (EC 4.1.1.17), encoded by nsh:GXM_10276 or srt:Srot_2174.
- Putrescine + Pyruvate <-> 4-Aminobutanal + L-Alanine in the cytosol. putrescine:pyruvate aminotransferase (EC 2.6.1.-, 2.6.1.113, 2.6.1.29), encoded by cag:Cagg_2915.
- H2O + NADP + 4-Aminobutanal <-> NADPH + 2 H+ + GABA in the cytosol. 4-Aminobutyraldehyde:NAD+ oxidoreductase (EC 1.2.1.3), encoded by srt:Srot_1937 or srt:Srot_1892 or sma:SAVERM_2579.
- H2O + NAD + 4-Aminobutanal <-> NADH + 2 H+ + GABA in the cytosol. 1-pyrroline dehydrogenase (EC 1.2.1.-, 1.2.1.19, 1.2.1.3), encoded by srt:Srot_1937 or srt:Srot_1892 or sma:SAVERM_2579.
- Acetyl-CoA + Putrescine -> N-Acetylputrescine + CoA + H+ in the cytosol. Acetyl-Coa:Putrescine N-Acetyltransferase (EC 2.3.1.57), encoded by srt:Srot_0635 or halj:G9465_20700 or ssyi:EKG83_11280.
- N-Acetylputrescine + H2O + O2 -> N4-Acetylaminobutanal + NH3 + H2O2 in the cytosol. N-Acetylputrescine:oxygen (EC 1.4.3.4), encoded by mthn:4412656_02369 or mnv:MNVI_29050.
- H2O + NAD + N4-Acetylaminobutanal <-> 4-Acetamidobutanoate + NADH + 2 H+ in the cytosol. N4-Acetylaminobutanal:NAD+ oxidoreductase (EC 1.2.1.3), encoded by srt:Srot_1937 or srt:Srot_1892 or sma:SAVERM_2579.
- Ornithine -> L-Proline + NH3 in the cytosol. L-Ornithine Ammonia-Lyase (Cyclizing; L-Proline-Forming) (EC 4.3.1.12), encoded by sma:SAVERM_5617 or car:cauri_1343.
- NADP + L-Proline <-> NADPH + 2 H+ + 1-Pyrroline-5-carboxylate in the cytosol. 1-pyrroline-5-carboxylate reductase (EC 1.5.1.2), encoded by srt:Srot_1638.
- NAD + L-Proline <-> NADH + 2 H+ + 1-Pyrroline-5-carboxylate in the cytosol. 1-pyrroline-5-carboxylate reductase (EC 1.5.1.2), encoded by srt:Srot_1638.
- L-Proline -> D-Proline in the cytosol. Proline Racemase (EC 5.1.1.4), encoded by hdi:HDIA_0807.
- N-Acetyl-L-glutamate + ATP <-> ADP + n-acetylglutamyl-phosphate in the cytosol. ACETYLGLUTKIN-RXN (EC 2.7.2.8), encoded by srt:Srot_0981.
- n-acetylglutamyl-phosphate + NADPH + H+ <-> NADP + Phosphate + 2-Acetamido-5-oxopentanoate in the cytosol. N-Acetyl-G-Glutamyl-Phosphate Reductase, Irreversible, Mitochondrial (EC 1.2.1.38), encoded by srt:Srot_0979.
- Acetyl-CoA + L-Glutamate -> CoA + H+ + N-Acetyl-L-glutamate in the cytosol. Amino-Acid N-Acetyltransferase (EC 2.3.1.1), encoded by srt:Srot_0980 or pnp:IJ22_21310 or fsy:FsymDg_0236 or aaa:Acav_3817.
- 2,5-Dioxopentanoate + NH3 -> 1-Pyrroline-4-hydroxy-2-carboxylate + H2O + H+ in the cytosol. 1-Pyrroline-4-hydroxy-2-carboxylate aminohydrolase (decyclizing) (EC 3.5.4.22), encoded by kbs:EPA93_43780.
- 4-Guanidinobutanamide + H2O -> 4-Guanidinobutanoate + NH3 in the cytosol. 4-Guanidinobutanamide amidohydrolase (EC 3.5.1.4), encoded by gpo:GPOL_c29370 or mvq:MYVA_1393 or lagg:B0E33_10030 or sok:D0B54_08440 or srt:Srot_2723.
- Agmatine + H2O -> Urea + Putrescine in the cytosol. Agmatinase (EC 3.5.3.11), encoded by srt:Srot_2173.
- ATP + Urea + H2CO3 <-> ADP + Phosphate + H+ + Allophanate in the cytosol. Urea:carbon-dioxide ligase (ADP-forming) (EC 6.3.4.6), encoded by msal:DSM43276_03931.
- Allophanate + H2O + 3 H+ -> 2 CO2 + 2 NH3 in the cytosol. Urea-1-carboxylate amidohydrolase (EC 3.5.1.54), encoded by acb:A1S_1269 or ncy:NOCYR_0305 or psb:Psyr_2720.
- Creatinine + H2O + H+ <-> N-Methylhydantoin + NH3 in the cytosol. Creatinine iminohydrolase (EC 3.5.4.1, 3.5.4.21), encoded by mll:B1R94_09215.
- trans-4-Hydroxy-L-proline + NAD <-> 3-Hydroxy-L-1-pyrroline-5-carboxylate + NADH + 2 H+ in the cytosol. HPROa (EC 1.5.1.2), encoded by srt:Srot_1638.
- NADP + trans-4-Hydroxy-L-proline <-> NADPH + 2 H+ + 3-Hydroxy-L-1-pyrroline-5-carboxylate in the cytosol. L-hydroxyproline dehydrogenase (NADP) (EC 1.5.1.2), encoded by srt:Srot_1638.

Genes: srt:Srot_2794, tim:GMBLW1_00390, srt:Srot_1751, srt:Srot_0982, cag:Cagg_2915, mthn:4412656_02369, mnv:MNVI_29050, acb:A1S_1269, ncy:NOCYR_0305, psb:Psyr_2720, kbs:EPA93_43780, gpo:GPOL_c29370, mvq:MYVA_1393, lagg:B0E33_10030, sok:D0B54_08440, srt:Srot_2723, srt:Srot_0979, srt:Srot_0981, srt:Srot_0980, pnp:IJ22_21310, fsy:FsymDg_0236, aaa:Acav_3817, srt:Srot_1550, srt:Srot_2173, nsh:GXM_10276, srt:Srot_2174, srt:Srot_1937, srt:Srot_1892, sma:SAVERM_2579, sma:SAVERM_5617, car:cauri_1343, srt:Srot_1000, mll:B1R94_09215, srt:Srot_0635, halj:G9465_20700, ssyi:EKG83_11280, msal:DSM43276_03931, srt:Srot_1638, hdi:HDIA_0807

Subsystem: Arginine and proline metabolism